# Cardiolipin Biosynthesis CL(i-12:0/a-15:0/i-24:0/i-13:0)[rac] (SMP0363481)

Organism: Homo sapiens
Category: Metabolite Pathway / Metabolic

## Description
Cardiolipin (CL) is an important component of the inner mitochondrial membrane where it constitutes about 20% of the total lipid composition. It is essential for the optimal function of numerous enzymes that are involved in mitochondrial energy metabolism (Wikipedia). Cardiolipin biosynthesis occurs mainly in the mitochondria, but there also exists an alternative synthesis route for CDP-diacylglycerol that takes place in the endoplasmic reticulum. This second route may supplement this pathway. All membrane-localized enzymes are coloured dark green in the image. First, dihydroxyacetone phosphate (or glycerone phosphate) from glycolysis is used by the cytosolic enzyme glycerol-3-phosphate dehydrogenase [NAD(+)] to synthesize sn-glycerol 3-phosphate. Second, the mitochondrial outer membrane enzyme glycerol-3-phosphate acyltransferase esterifies an acyl-group to the sn-1 position of sn-glycerol 3-phosphate to form 1-acyl-sn-glycerol 3-phosphate (lysophosphatidic acid or LPA). Third, the enzyme 1-acyl-sn-glycerol-3-phosphate acyltransferase converts LPA into phosphatidic acid (PA or 1,2-diacyl-sn-glycerol 3-phosphate) by esterifying an acyl-group to the sn-2 position of the glycerol backbone. PA is then transferred to the inner mitochondrial membrane to continue cardiolipin synthesis. Fourth, magnesium-dependent phosphatidate cytidylyltransferase catalyzes the conversion of PA into CDP-diacylglycerol. Fifth, CDP-diacylglycerol--glycerol-3-phosphate 3-phosphatidyltransferase synthesizes phosphatidylglycerophosphate (PGP). Sixth, phosphatidylglycerophosphatase and protein-tyrosine phosphatase dephosphorylates PGP to form phosphatidylglycerol (PG). Last, cardiolipin synthase catalyzes the synthesis of cardiolipin by transferring a phosphatidyl group from a second CDP-diacylglycerol to PG. It requires a divalent metal cation cofactor.

## Proteins
Glycerol-3-phosphate dehydrogenase [NAD(+)], cytoplasmic (GPD1, P21695); 1-Acyl-sn-glycerol-3-phosphate acyltransferase epsilon (AGPAT5, Q9NUQ2); Phosphatidate cytidylyltransferase 2 (CDS2, O95674); CDP-diacylglycerol--glycerol-3-phosphate 3-phosphatidyltransferase, mitochondrial (PGS1, Q32NB8); Phosphatidylglycerophosphatase and protein-tyrosine phosphatase 1 (PTPMT1, Q8WUK0); Cardiolipin synthase (CRLS1, Q9UJA2); Glycerol-3-phosphate acyltransferase

## Genes in the diagram
GPAM

## Metabolites
Anteisopentadecanoyl-CoA; CDP-DG(i-12:0/a-15:0); CDP-DG(i-24:0/i-13:0); Coenzyme A; Cytidine monophosphate; Cytidine triphosphate; Dihydroxyacetone phosphate; Glycerol 3-phosphate; Hydrogen Ion; Isododecanoyl-CoA; LysoPA(i-12:0/0:0); NAD; NADH; PA(i-12:0/a-15:0); PG(16:0/16:0); PGP(i-12:0/a-15:0); Phosphate; Pyrophosphate; Water

## Reactions among these elements
1. Dihydroxyacetone phosphate + NADH => Glycerol 3-phosphate + NAD; enzyme: Glycerol-3-phosphate dehydrogenase [NAD(+)], cytoplasmic (GPD1)
2. Isododecanoyl-CoA + Glycerol 3-phosphate => Coenzyme A + LysoPA(i-12:0/0:0); enzyme: Glycerol-3-phosphate acyltransferase (GPAM)
3. LysoPA(i-12:0/0:0) + Anteisopentadecanoyl-CoA => PA(i-12:0/a-15:0) + Coenzyme A; enzyme: 1-Acyl-sn-glycerol-3-phosphate acyltransferase epsilon (AGPAT5)
4. Cytidine triphosphate + PA(i-12:0/a-15:0) => Pyrophosphate + CDP-DG(i-12:0/a-15:0); enzyme: Phosphatidate cytidylyltransferase 2 (CDS2)
5. CDP-DG(i-12:0/a-15:0) + Glycerol 3-phosphate => PGP(i-12:0/a-15:0) + Cytidine monophosphate; enzyme: CDP-diacylglycerol--glycerol-3-phosphate 3-phosphatidyltransferase, mitochondrial (PGS1)

## References
PMID 16678169, PMID 21173190, PMID 22409430, PMID 16460752, PMID 24549054, PMID 7772607, PMID 14702039, PMID 17974005